# Cardiolipin Biosynthesis CL(a-13:0/i-16:0/18:0/22:0) (SMP0513464)

Organism: Mus musculus
Category: Metabolite Pathway / Metabolic

## Description
Cardiolipin (CL) is an important component of the inner mitochondrial membrane where it constitutes about 20% of the total lipid composition. It is essential for the optimal function of numerous enzymes that are involved in mitochondrial energy metabolism (Wikipedia). Cardiolipin biosynthesis occurs mainly in the mitochondria, but there also exists an alternative synthesis route for CDP-diacylglycerol that takes place in the endoplasmic reticulum. This second route may supplement this pathway. All membrane-localized enzymes are coloured dark green in the image. First, dihydroxyacetone phosphate (or glycerone phosphate) from glycolysis is used by the cytosolic enzyme glycerol-3-phosphate dehydrogenase [NAD(+)] to synthesize sn-glycerol 3-phosphate. Second, the mitochondrial outer membrane enzyme glycerol-3-phosphate acyltransferase esterifies an acyl-group to the sn-1 position of sn-glycerol 3-phosphate to form 1-acyl-sn-glycerol 3-phosphate (lysophosphatidic acid or LPA). Third, the enzyme 1-acyl-sn-glycerol-3-phosphate acyltransferase converts LPA into phosphatidic acid (PA or 1,2-diacyl-sn-glycerol 3-phosphate) by esterifying an acyl-group to the sn-2 position of the glycerol backbone. PA is then transferred to the inner mitochondrial membrane to continue cardiolipin synthesis. Fourth, magnesium-dependent phosphatidate cytidylyltransferase catalyzes the conversion of PA into CDP-diacylglycerol. Fifth, CDP-diacylglycerol--glycerol-3-phosphate 3-phosphatidyltransferase synthesizes phosphatidylglycerophosphate (PGP). Sixth, phosphatidylglycerophosphatase and protein-tyrosine phosphatase dephosphorylates PGP to form phosphatidylglycerol (PG). Last, cardiolipin synthase catalyzes the synthesis of cardiolipin by transferring a phosphatidyl group from a second CDP-diacylglycerol to PG. It requires a divalent metal cation cofactor.

## Proteins
Glycerol-3-phosphate dehydrogenase [NAD(+)], cytoplasmic (Gpd1, P13707); Glycerol-3-phosphate dehydrogenase [NAD(+)], cytoplasmic (Gpd1, Q5DTS5); 1-Acyl-sn-glycerol-3-phosphate acyltransferase epsilon (Agpat5, Q9D1E8); 1-acyl-sn-glycerol-3-phosphate acyltransferase epsilon (Agpat5, Q8CGN6); Phosphatidate cytidylyltransferase 2 (Cds2, Q99L43); Phosphatidate cytidylyltransferase 2 (Cds2, Q6NSU1); CDP-diacylglycerol--glycerol-3-phosphate 3-phosphatidyltransferase, mitochondrial (Pgs1, Q8BHF7); CDP-diacylglycerol--glycerol-3-phosphate 3-phosphatidyltransferase, mitochondrial (Pgs1, Q8R4R7); Phosphatidylglycerophosphatase and protein-tyrosine phosphatase 1 (Ptpmt1, Q66GT5); Phosphatidylglycerophosphatase and protein-tyrosine phosphatase 1 (Ptpmt1, Q9D622); Glycerol-3-phosphate acyltransferase; Cardiolipin synthase

## Genes in the diagram
Gpam, Crls1

## Metabolites
Anteisotridecanoyl-CoA; CDP-DG(18:0/22:0); CDP-DG(a-13:0/i-16:0); Coenzyme A; Cytidine monophosphate; Cytidine triphosphate; Dihydroxyacetone phosphate; Glycerol 3-phosphate; Hydrogen Ion; Isohexadecanoyl-CoA; LysoPA(a-13:0/0:0); NAD; NADH; PA(a-13:0/i-16:0); PG(16:0/16:0); PGP(a-13:0/i-16:0); Phosphate; Pyrophosphate; Water

## Reactions among these elements
1. Dihydroxyacetone phosphate + NADH => Glycerol 3-phosphate + NAD; enzyme: Glycerol-3-phosphate dehydrogenase [NAD(+)], cytoplasmic (Gpd1)
2. Anteisotridecanoyl-CoA + Glycerol 3-phosphate => Coenzyme A + LysoPA(a-13:0/0:0); enzyme: Glycerol-3-phosphate acyltransferase
3. LysoPA(a-13:0/0:0) + Isohexadecanoyl-CoA => PA(a-13:0/i-16:0) + Coenzyme A; enzyme: 1-Acyl-sn-glycerol-3-phosphate acyltransferase epsilon
4. Cytidine triphosphate + PA(a-13:0/i-16:0) => Pyrophosphate + CDP-DG(a-13:0/i-16:0); enzyme: Phosphatidate cytidylyltransferase 2
5. CDP-DG(a-13:0/i-16:0) + Glycerol 3-phosphate => PGP(a-13:0/i-16:0) + Cytidine monophosphate; enzyme: CDP-diacylglycerol--glycerol-3-phosphate 3-phosphatidyltransferase, mitochondrial

## References
PMID 3027100, PMID 3755721, PMID 3015943, PMID 1721057, PMID 16682971, PMID 16141072